S-Adenosyl-L-Methionine Biosynthesis (SMP0432867)

Organism: Tatumella ptyseos ATCC 33301
Category: Metabolite Pathway / Metabolic
Propagated by homology from SMP0000857

Summary
S-adenosyl-L-methionine biosynthesis(SAM) is synthesized in the cytosol of the cell from L-methionine and ATP. This reaction is catalyzed by methionine adenosyltransferase. L methione is taken up from the environment through a complex reaction coupled transport and then proceeds too synthesize the s adenosylmethionine through a adenosylmethionine synthase. S-adenosylmethionine then interacts with a hydrogen ion through an adenosylmethionine decarboxylase resulting in a carbon dioxide and a S-adenosyl 3-methioninamine. This compound interacts with a putrescine through a spermidine synthase resulting in a spermidine, a hydrogen ion and a S-methyl-5'-thioadenosine. The latter compound is degraded by interacting with a water molecule through a 5' methylthioadenosine nucleosidase resulting in an adenine and a S-methylthioribose which is then release into the environment